Transport, Outer Membrane in an organism or community that the file does not name
Subsystem of E_coli_ED1a (behzadk/ParaGEM), a genome-scale metabolic model of an organism or community that the file does not name. It holds 43 reactions and 35 genes.
The model file names no subsystems; reactions are grouped by the subsystem or pathway that their identifiers have in BiGG, VMH, KEGG or MetaCyc, so a group may be only a fragment of its pathway.

1. 1,4-alpha-D-glucan transport via diffusion (extracellular to periplasm) irreversible, EC 2.4.1.161
   1,4-alpha-D-glucan [extracellular space] -> 1,4-alpha-D-glucan [periplasm]
   Genes: CAR10713_1

2. 4-Hydroxybenzoate transport (extracellular)
   4-Hydroxybenzoate [extracellular space] <-> 4-Hydroxybenzoate [periplasm]
   Genes: CAR09211_2 or CAR10226_1

3. N-acetylneuraminate transport via diffusion (extracellular to periplasm)
   N-Acetylneuraminate [extracellular space] <-> N-Acetylneuraminate [periplasm]
   Genes: CAR07161_1 or CAR07654_2 or CAR07885_2 or CAR08679_2 or CAR08862_2 or CAR11149_1

4. Adenosine transport via diffusion (extracellular to periplasm)
   Adenosine [extracellular space] <-> Adenosine [periplasm]
   Genes: CAR06644_1 or CAR10614_1

5. Arsenate transporter (extracellular to periplasm)
   Arsenate [extracellular space] <-> Arsenate [periplasm]
   Genes: CAR09211_2 or CAR10226_1

6. Benzoate transport via diffusion (extracellular to periplasm)
   Benzoate [extracellular space] <-> Benzoate [periplasm]
   Genes: CAR09211_2 or CAR10226_1

7. Chloramphenicol transport via TolC system
   Chloramphenicol [periplasm] + H+ [periplasm] -> H+ [cytosol] + Chloramphenicol [extracellular space]
   Genes: (CAR06695_1 and CAR06696_1 and CAR09850_2) or (CAR06696_1 and CAR08934_1 and CAR09850_2) or (CAR06696_1 and CAR09850_2 and CAR10324_2)

8. Deoxyadenosine transport via diffusion (extracellular to periplasm)
   Deoxyadenosine [extracellular space] <-> Deoxyadenosine [periplasm]
   Genes: CAR06644_1 or CAR10614_1

9. Deoxycytidine transport via diffusion (extracellular to periplasm)
   Deoxycytidine [extracellular space] <-> Deoxycytidine [periplasm]
   Genes: CAR06644_1 or CAR10614_1

10. Fatty acid (dodecanoate) transport via facilitated irreversible diffusion (extracellular to periplasm)
   Dodecanoate (n-C12:0) [extracellular space] -> Dodecanoate (n-C12:0) [periplasm]
   Genes: CAR08838_1

11. Doxorubicin transport via TolC system
   Doxorubicin [periplasm] + H+ [periplasm] -> H+ [cytosol] + Doxorubicin [extracellular space]
   Genes: (CAR06695_1 and CAR06696_1 and CAR09850_2) or (CAR06696_1 and CAR08934_1 and CAR09850_2) or (CAR06696_1 and CAR09850_2 and CAR10324_2)

12. Deoxyuridine transport via diffusion (extracellular to periplasm)
   Deoxyuridine [extracellular space] <-> Deoxyuridine [periplasm]
   Genes: CAR06644_1 or CAR10614_1

13. Ferric-dicitrate transport via ton system (extracellular)
   Fe(III)dicitrate [extracellular space] + H+ [periplasm] -> H+ [cytosol] + Fe(III)dicitrate [periplasm]
   Genes: CAR07605_1 and CAR09804_2 and CAR09805_2 and CAR11109_1

14. Ferric 2,3-dihydroxybenzoylserine transport via ton system (extracellular)
   Ferric 2,3-dihydroxybenzoylserine [extracellular space] + H+ [periplasm] -> H+ [cytosol] + Ferric 2,3-dihydroxybenzoylserine [periplasm]
   Genes: (CAR06910_1 and CAR06911_1 and CAR08698_2 and CAR09703_2) or (CAR06975_1 and CAR07605_1 and CAR09804_2 and CAR09805_2) or (CAR07605_1 and CAR08785_2 and CAR09804_2 and CAR09805_2)

15. Fe-enterobactin transport via ton system (extracellular)
   Fe-enterobactin [extracellular space] + H+ [periplasm] -> H+ [cytosol] + Fe-enterobactin [periplasm]

16. Ferroxamine transport via ton system (extracellular)
   Ferroxamine [extracellular space] + H+ [periplasm] -> H+ [cytosol] + Ferroxamine [periplasm]
   Genes: (CAR06377_1 and CAR07605_1 and CAR09804_2 and CAR09805_2) or (CAR07605_1 and CAR07802_2 and CAR09804_2 and CAR09805_2) or (CAR07605_1 and CAR09804_2 and CAR09805_2 and CAR09844_2) or (CAR07802_2 and CAR08698_2 and CAR09804_2 and CAR09805_2)

17. Fusidic acid transport via TolC system
   Fusidic acid [periplasm] + H+ [periplasm] -> H+ [cytosol] + Fusidic acid [extracellular space]
   Genes: (CAR06695_1 and CAR06696_1 and CAR09850_2) or (CAR06696_1 and CAR08934_1 and CAR09850_2) or (CAR06696_1 and CAR09850_2 and CAR10324_2)

18. Guanine transport via diffusion (extracellular to periplasm)
   Guanine [extracellular space] <-> Guanine [periplasm]
   Genes: CAR06644_1 or CAR09211_2 or CAR10226_1 or CAR10614_1

19. Hexadecanoate transport via facilitated irreversible diffusion (extracellular to periplasm)
   Hexadecanoate (n-C16:0) [extracellular space] -> Hexadecanoate (n-C16:0) [periplasm]
   Genes: CAR08838_1

20. Hexadecenoate transport via facilitated irreversible diffusion (extracellular to periplasm)
   Hexadecenoate (n-C16:1) [extracellular space] -> Hexadecenoate (n-C16:1) [periplasm]
   Genes: CAR08838_1

21. 4-hydroxyphenylacetate transport via diffusion (extracellular to periplasm)
   4-Hydroxyphenylacetate [extracellular space] <-> 4-Hydroxyphenylacetate [periplasm]
   Genes: CAR06489_1 or CAR06627_1 or CAR07161_1 or CAR07506_1 or CAR07654_2 or CAR07885_2 or CAR08017_2 or CAR08418_2 or CAR08679_2 or CAR08862_2

22. Isobutyrate transport via diffusion (extracellular to periplasm)
   Isobutyrate [extracellular space] <-> Isobutyrate [periplasm]
   Genes: CAR09211_2 or CAR10226_1

23. Inosine transport via diffusion (extracellular to periplasm)
   Inosine [extracellular space] <-> Inosine [periplasm]
   Genes: CAR06644_1 or CAR10614_1

24. Maltohexaose transport via diffusion (extracellular to periplasm) irreversible
   Maltohexaose [extracellular space] -> Maltohexaose [periplasm]
   Genes: CAR10713_1

25. MaltopentaoseMaltotriose transport via diffusion (extracellular to periplasm) irreversible
   Maltopentaose [extracellular space] -> Maltopentaose [periplasm]
   Genes: CAR10713_1

26. MaltoseMaltotriose transport via diffusion (extracellular to periplasm) irreversible
   Maltose [extracellular space] -> Maltose [periplasm]
   Genes: CAR10713_1

27. Maltotriose transport via diffusion (extracellular to periplasm) irreversible
   Maltotriose [extracellular space] -> Maltotriose [periplasm]
   Genes: CAR10713_1

28. MaltotetraoseMaltotriose transport via diffusion (extracellular to periplasm) irreversible
   Maltotetraose [extracellular space] -> Maltotetraose [periplasm]
   Genes: CAR10713_1

29. Minocycline transport via TolC system
   H+ [periplasm] + Minocycline [periplasm] -> H+ [cytosol] + Minocycline [extracellular space]
   Genes: (CAR06695_1 and CAR06696_1 and CAR09850_2) or (CAR06696_1 and CAR08934_1 and CAR09850_2) or (CAR06696_1 and CAR09850_2 and CAR10324_2)

30. Myo-inositol phosphate transport via diffusion (extracellular to periplasm)
   Myo-Inositol hexakisphosphate [extracellular space] -> Myo-Inositol hexakisphosphate [periplasm]

31. Octadecanoate transport via facilitated irreversible diffusion (extracellular to periplasm)
   Octadecanoate (n-C18:0) [extracellular space] -> Octadecanoate (n-C18:0) [periplasm]
   Genes: CAR08838_1

32. Octadecenoate (n-C18:1) transport via facilitated irreversible diffusion (extracellular to periplasm)
   Octadecenoate (n-C18:1) [extracellular space] -> Octadecenoate (n-C18:1) [periplasm]
   Genes: CAR08838_1

33. Oxalate:Formate antiporter (extracellular to periplasm)
   Oxalate [extracellular space] <-> Oxalate [periplasm]
   Genes: CAR09211_2 or CAR10226_1

34. Salmochelin S4 Fe III transport via ton system extracellular
   H+ [periplasm] + Salmochelin-S4-Fe-III [extracellular space] -> H+ [cytosol] + Salmochelin-S4-Fe-III [periplasm]
   Genes: CAR07605_1 and CAR08785_2 and CAR09804_2 and CAR09805_2

35. Toluene  outer membrane porin transport
   Toluene [extracellular space] <-> Toluene [periplasm]
   Genes: CAR09211_2 or CAR10226_1

36. Tetradecanoate transport via facilitated irreversible diffusion (extracellular to periplasm)
   Tetradecanoate (n-C14:0) [extracellular space] -> Tetradecanoate (n-C14:0) [periplasm]
   Genes: CAR08838_1

37. Tetradecenoate transport via facilitated irreversible diffusion (extracellular to periplasm)
   Tetradecenoate (n-C14:1) [extracellular space] -> Tetradecenoate (n-C14:1) [periplasm]
   Genes: CAR08838_1

38. Tetracycline transport via TolC system
   H+ [periplasm] + Tetracycline [periplasm] -> H+ [cytosol] + Tetracycline [extracellular space]
   Genes: (CAR06695_1 and CAR06696_1 and CAR09850_2) or (CAR06696_1 and CAR08934_1 and CAR09850_2) or (CAR06696_1 and CAR09850_2 and CAR10324_2)

39. Uridine transport via diffusion (extracellular to periplasm)
   Uridine [extracellular space] <-> Uridine [periplasm]
   Genes: CAR06644_1 or CAR10614_1

40. Novobiocin transport via diffusion (extracellular to periplasm)
   Novobiocin [extracellular space] <-> Novobiocin [periplasm]
   Genes: none (spontaneous)

41. Novobiocin transport via TolC system
   H+ [periplasm] + Novobiocin [periplasm] -> H+ [cytosol] + Novobiocin [extracellular space]
   Genes: (CAR06695_1 and CAR06696_1 and CAR09850_2) or (CAR06696_1 and CAR08934_1 and CAR09850_2) or (CAR06696_1 and CAR09850_2 and CAR10324_2)

42. Rifampin transport via diffusion (extracellular to periplasm)
   Rifampin [extracellular space] <-> Rifampin [periplasm]
   Genes: none (spontaneous)

43. Rifampin transport via TolC system
   H+ [periplasm] + Rifampin [periplasm] -> H+ [cytosol] + Rifampin [extracellular space]
   Genes: (CAR06695_1 and CAR06696_1 and CAR09850_2) or (CAR06696_1 and CAR08934_1 and CAR09850_2) or (CAR06696_1 and CAR09850_2 and CAR10324_2)